One subsystem of Model Exported from COBRA Toolbox (emilpaulitz/PCM), a genome-scale metabolic model of an organism or community that the file does not name: 6 reactions and 2 genes.

1. Phosphoglucomutase, EC 5.4.2.2
   beta-D-glucose 6-phosphate + 0.0395638 prot_G01506 => Glucose 1-phosphate  (chloroplast)
   Genes: ATIshikawa_5G50500

2. Phosphoglucomutase (reversible), EC 5.4.2.2
   Glucose 1-phosphate + 0.11664 prot_G01506 => beta-D-glucose 6-phosphate  (chloroplast)
   Genes: ATIshikawa_5G50500

3. alpha-D-glucose 1,6-phosphomutase, EC 5.4.2.2
   2 H+, proton + Glucose 1-phosphate + 0.11664 prot_G01506 => D-Glucose 6-phosphate  (chloroplast)
   Genes: ATIshikawa_5G50500

4. alpha-D-glucose 1,6-phosphomutase (reversible), EC 5.4.2.2
   D-Glucose 6-phosphate + 0.0395638 prot_G01506 => 2 H+, proton + Glucose 1-phosphate  (chloroplast)
   Genes: ATIshikawa_5G50500

5. UDPG pyrophosphorylase, EC 2.7.7.9
   Uridine triphosphate + H+, proton + Glucose 1-phosphate + 0.0365105 prot_G00700 => Diphosphate, Pyrophosphate + UDP-Glucose  (chloroplast)
   Genes: ATIshikawa_3G51210

6. UDPG pyrophosphorylase (reversible), EC 2.7.7.9
   Diphosphate, Pyrophosphate + UDP-Glucose + 0.0365105 prot_G00700 => Uridine triphosphate + H+, proton + Glucose 1-phosphate  (chloroplast)
   Genes: ATIshikawa_3G51210

Genes: ATIshikawa_5G50500, ATIshikawa_3G51210

Subsystem: MetaCyc:UDP-alpha-D-glucose biosynthesis